MetaCyc:GDP-mannose biosynthesis in an organism or community that the file does not name
Subsystem of Model Exported from COBRA Toolbox (emilpaulitz/PCM), a genome-scale metabolic model of an organism or community that the file does not name. It holds 7 reactions and 1 gene.

reaction | equation | compartment | EC | gene rule | PMID
D-mannose-6-phosphate aldose-ketose-isomerase | 2 H+, proton + D-Mannose 6-phosphate + 0.44804 prot_standard → D-Fructose 6-phosphate | chloroplast | 5.3.1.8 | - | -
D-mannose-6-phosphate aldose-ketose-isomerase (reversible) | D-Fructose 6-phosphate + 0.44804 prot_standard → 2 H+, proton + D-Mannose 6-phosphate | chloroplast | 5.3.1.8 | - | -
GTP:alpha-D-mannose-1-phosphate guanylyltransferase | H+, proton + D-Mannose 1-phosphate + Guanosine triphosphate + 0.44804 prot_standard → Diphosphate, Pyrophosphate + GDP-mannose | chloroplast | 2.7.7.13 | - | -
D-mannose 6-phosphate 1,6-phosphomutase | 2 H+, proton + D-Mannose 6-phosphate + 0.44804 prot_standard → D-Mannose 1-phosphate | chloroplast | 5.4.2.8 | - | -
D-mannose 6-phosphate 1,6-phosphomutase (reversible) | D-Mannose 1-phosphate + 0.44804 prot_standard → 2 H+, proton + D-Mannose 6-phosphate | chloroplast | 5.4.2.8 | - | -
alpha-D-Glucose 6-phosphate ketol-isomerase (reversible) | D-Fructose 6-phosphate + 0.0239154 prot_G01130 → alpha-D-Glucose 6-phosphate | chloroplast | 5.3.1.9 | ATBur_0_4G31710 | -
alpha-D-Glucose 6-phosphate ketol-isomerase | alpha-D-Glucose 6-phosphate + 0.00466817 prot_G01130 → D-Fructose 6-phosphate | chloroplast | 5.3.1.9 | ATBur_0_4G31710 | -